guanosine deoxyribonucleotides de novo biosynthesis II in an organism or community that the file does not name
Subsystem of Rectum.out.p_ctg.gfa.seq.fa.len.circular.fa.160 (ParkinsonLab/ChickenGIT_modeling), a genome-scale metabolic model of an organism or community that the file does not name. It holds 4 reactions and 2 genes.

- ATP + H+ + Formate → H2O + CO2 + dATP in the cytosol. Anaerobic Adenosine desoxribonucleotide-triphosphate reductase (EC 1.1.98.6), encoded by Rectum_out_p_ctg_gfa_seq_fa_len_circular_336250_338415 or Rectum_out_p_ctg_gfa_seq_fa_len_circular_896577_894319.
- H+ + Formate + CTP → H2O + CO2 + dCTP in the cytosol. Anaerobic Cytosine desoxribonucleotide-triphosphate reductase (EC 1.1.98.6), encoded by Rectum_out_p_ctg_gfa_seq_fa_len_circular_336250_338415 or Rectum_out_p_ctg_gfa_seq_fa_len_circular_896577_894319.
- H+ + Formate + GTP → H2O + CO2 + dGTP in the cytosol. Anaerobic Guanine desoxribonucleotide-triphosphate reductase (EC 1.1.98.6), encoded by Rectum_out_p_ctg_gfa_seq_fa_len_circular_336250_338415 or Rectum_out_p_ctg_gfa_seq_fa_len_circular_896577_894319.
- H+ + Formate + UTP → H2O + CO2 + dUTP in the cytosol. Anaerobic Uridine desoxribonucleotide-triphosphate reductase (EC 1.1.98.6), encoded by Rectum_out_p_ctg_gfa_seq_fa_len_circular_336250_338415 or Rectum_out_p_ctg_gfa_seq_fa_len_circular_896577_894319.